Cofactor and Prosthetic Group Biosynthesis in Synechocystis sp. PCC 6803
Subsystem of Synechocystis_6803 (krotlkpt/syn-growth-fit), a genome-scale metabolic model of Synechocystis sp. PCC 6803. It holds 83 reactions and 74 genes.
The model file names no subsystems; reactions are grouped by the subsystem or pathway that their identifiers have in BiGG, VMH, KEGG or MetaCyc, so a group may be only a fragment of its pathway.

reaction | equation | compartment | EC | gene rule | PMID
L threonine kinase | L-Threonine + ATP => L-Threonine O-3-phosphate + ADP + H+ | cytosol | 2.7.1.177 | sll0776 | -
L threonine phosphate decarboxylase | L-Threonine O-3-phosphate + H+ => D-1-Aminopropan-2-ol O-phosphate + CO2 | cytosol | 4.1.1.81 | sll1713 | -
3-Oxo-glutaryl-[ACP] methyl ester dehydratase | 3-Hydroxyglutaryl-[acp] methyl ester <=> Enoylglutaryl-[acp] methyl ester + H2O | cytosol | 4.2.1.59 | sll1605 | -
Enoylglutaryl-[ACP] methyl ester reductase | Enoylglutaryl-[acp] methyl ester + NADPH + H+ <=> Glutaryl-[acp] methyl ester + NADP+ | cytosol | 1.3.1.10 | slr1051 | -
3-Oxo-pimeloyl-[ACP] methyl ester dehydratase | 3-Hydroxypimeloyl-[acp] methyl ester <=> Enoylpimeloyl-[acp] methyl ester + H2O | cytosol | 4.2.1.59 | sll1605 | -
Enoylpimeloyl-[ACP] methyl ester reductase | Enoylpimeloyl-[acp] methyl ester + NADPH + H+ <=> Pimeloyl-[acyl-carrier protein] methyl ester + NADP+ | cytosol | 1.3.1.10 | slr1051 | -
Pimeloyl-[ACP] methyl ester esterase | Pimeloyl-[acyl-carrier protein] methyl ester + H2O <=> Pimeloyl-[acyl-carrier protein] + Methanol | cytosol | 3.1.1.85 | - | -
8-amino-7-oxononanoate synthase | Pimeloyl-[acyl-carrier protein] + L-Alanine => 8-Amino-7-oxononanoate + Acyl-carrier protein + CO2 | cytosol | 2.3.1.47 | slr0917 | -
Adenosylmethionine-8-amino-7-oxononanoate transaminase | S-Adenosyl-L-methionine + 8-Amino-7-oxononanoate => S-Adenosyl-4-methylthio-2-oxobutanoate + 7,8-Diaminononanoate | cytosol | 2.6.1.62 | - | -
Dethiobiotin synthase | ATP + 7,8-Diaminononanoate + CO2 => ADP + Orthophosphate + Dethiobiotin + 3 H+ | cytosol | 6.3.3.3 | slr0523 | -
Glutamate-1-semialdehyde aminotransferase | 5-Aminolevulinate <=> (S)-4-Amino-5-oxopentanoate | cytosol | 5.4.3.8 | sll0017 | -
Porphobilinogen synthase | 2 5-Aminolevulinate => Porphobilinogen + 2 H2O + H+ | cytosol | 4.2.1.24 | sll1994 | -
Uroporphyrinogen-III synthase | Hydroxymethylbilane => Uroporphyrinogen III + H2O | cytosol | 4.2.1.75 | sll0166 | -
Uroporphyrinogen decarboxylase (uroporphyrinogen III) | Uroporphyrinogen III + 4 H+ => Coproporphyrinogen III + 4 CO2 | cytosol | 4.1.1.37 | slr0536 | -
Coproporphyrinogen oxidase (O2 required) | Coproporphyrinogen III + Oxygen + 2 H+ => Protoporphyrinogen IX + 2 CO2 + 2 H2O | cytosol | 1.3.3.3 | sll1185 | -
Oxygen Independent coproporphyrinogen-III oxidase | Coproporphyrinogen III + 2 S-Adenosyl-L-methionine => Protoporphyrinogen IX + 2 CO2 + 2 L-Methionine + 2 5'-Deoxyadenosine | cytosol | 1.3.98.3 | sll1876 or sll1917 | -
5'-deoxyadenosine nuclosidase | 5'-Deoxyadenosine + H2O => 5-Deoxy-D-ribose + Adenine | cytosol | - | - | -
Uroporphyrinogen methyltransferase | 2 S-Adenosyl-L-methionine + Uroporphyrinogen III => 2 S-Adenosyl-L-homocysteine + Precorrin 2 + H+ | cytosol | 2.1.1.107 | sll0378 | -
GTP cyclohydrolase I | GTP + H2O => 2-Amino-4-hydroxy-6-(erythro-1,2,3-trihydroxypropyl)dihydropteridinetriphosphate + Formate + H+ | cytosol | 3.5.4.16 | slr0426 | -
Dihydroneopterin monophosphate dephosphorylase | Dihydroneopterin phosphate + H2O => 2-Amino-4-hydroxy-6-(D-erythro-1,2,3-trihydroxypropyl)-7,8-dihydropteridine + Orthophosphate | cytosol | 3.6.1.- | slr0787 or slr0920 | -
Dihydroneopterin aldolase reversible | 2-Amino-4-hydroxy-6-(D-erythro-1,2,3-trihydroxypropyl)-7,8-dihydropteridine => Glycolaldehyde + 2-Amino-4-hydroxy-6-hydroxymethyl-7,8-dihydropteridine | cytosol | 4.1.2.25 | slr1626 | -
4-amino-4-deoxychorismate synthase | Chorismate + L-Glutamine => 4-Amino-4-deoxychorismate + L-Glutamate | cytosol | 2.6.1.85 | slr1979 | -
4-aminobenzoate synthase | 4-Amino-4-deoxychorismate => 4-Aminobenzoate + Pyruvate + H+ | cytosol | 4.1.3.38 | slr0887 | -
Dihydropteroate synthase | 2-Amino-7,8-dihydro-4-hydroxy-6-(diphosphooxymethyl)pteridine + 4-Aminobenzoate => Diphosphate + Dihydropteroate | cytosol | 2.5.1.15 | slr2026 | -
Dihydrofolate synthase | ATP + Dihydropteroate + L-Glutamate => ADP + Orthophosphate + Dihydrofolate + H+ | cytosol | 6.3.2.17 | sll1612 | -
Dihydrofolate reductase | Dihydrofolate + NADPH + H+ => Tetrahydrofolate + NADP+ | cytosol | 2.5.1.15 | slr2026 | -
1-deoxy-D-xylulose 5-phosphate synthase | Pyruvate + D-Glyceraldehyde 3-phosphate + H+ => 1-Deoxy-D-xylulose 5-phosphate + CO2 | cytosol | 2.2.1.7 | sll1945 | -
1-deoxy-D-xylulose reductoisomerase | 1-Deoxy-D-xylulose 5-phosphate + NADPH + H+ => 2-C-Methyl-D-erythritol 4-phosphate + NADP+ | cytosol | 1.1.1.267 | sll0019 | -
Glutamyl-tRNA synthetase | tRNA(Glu) + L-Glutamate + ATP => L-Glutamyl-tRNA(Glu) + Diphosphate + AMP | cytosol | 6.1.1.17 | sll0179 | -
Glutamyl-tRNA reductase | L-Glutamyl-tRNA(Glu) + NADPH + H+ => (S)-4-Amino-5-oxopentanoate + tRNA(Glu) + NADP+ | cytosol | 1.2.1.70 | slr1808 | -
Gamma-glutamylcysteine synthetase | ATP + L-Glutamate + L-Cysteine => ADP + Orthophosphate + gamma-L-Glutamyl-L-cysteine + H+ | cytosol | 6.3.2.2 | slr0990 | -
Glutathione synthetase | ATP + gamma-L-Glutamyl-L-cysteine + Glycine => ADP + Orthophosphate + Glutathione + H+ | cytosol | 6.3.2.3 | slr1238 | -
Glutathione oxidoreductase | 2 Glutathione + NADP+ <=> Glutathione disulfide + NADPH + H+ | cytosol | 1.8.1.7 | slr0600 and slr1562 and ssr2061 | -
Formaldehyde glutathione ligase (spontaneous) | Glutathione + Formaldehyde => S-(Hydroxymethyl)glutathione | cytosol | 4.4.1.22 | - | -
O-Phospho-4-hydroxy-L-threonine:2-oxoglutarate aminotransferase | O-Phospho-4-hydroxy-L-threonine + 2-Oxoglutarate <=> 2-Oxo-3-hydroxy-4-phosphobutanoate + L-Glutamate | cytosol | 2.6.1.52 | - | -
S-Formylglutathione hydralase | S-Formylglutathione + H2O => Formate + Glutathione + H+ | cytosol | 3.1.2.12 | - | -
Ferrochelatase | Protoporphyrin + Fe2+ => Heme | cytosol | 4.99.1.1 | slr0839 | -
Heme O synthase | Heme + H2O + trans,trans-Farnesyl diphosphate <=> Heme O + Diphosphate + 2 H+ | cytosol | 2.5.1.- | sll1899 | -
Heme A synthase | Heme O + H2O + 2 NAD+ <=> Heme A + 2 NADH + 2 H+ | cytosol | 1.3 | sll1898 | -
L-aspartate oxidase | L-Aspartate + Oxygen => Iminoaspartate + H2O2 + H+ | cytosol | 1.4.3.16 | sll0631 | -
Quinolinate synthase | Iminoaspartate + Glycerone phosphate => Pyridine-2,3-dicarboxylate + 2 H2O + Orthophosphate | cytosol | 2.5.1.72 | sll0622 | -
Nicotinate-nucleotide diphosphorylase (carboxylating) | Pyridine-2,3-dicarboxylate + 5-Phospho-alpha-D-ribose 1-diphosphate + 2 H+ => Nicotinate D-ribonucleotide + Diphosphate + CO2 | cytosol | 2.4.2.19 | slr0936 | -
Nicotinic acid mononucleotide pyrophosphorylase | Nicotinate D-ribonucleotide + Diphosphate + ADP + Orthophosphate <=> Nicotinate + 5-Phospho-alpha-D-ribose 1-diphosphate + ATP + H2O | cytosol | 6.3.4.21 | slr0788 | -
Nicotinate-nucleotide dimethylbenzimidazole phosphoribosyltransferase | Nicotinate D-ribonucleotide + Dimethylbenzimidazole => Nicotinate + N1-(5-Phospho-alpha-D-ribosyl)-5,6-dimethylbenzimidazole + H+ | cytosol | 2.4.2.21 | sll1500 | -
Alpha-ribazole 5-phosphate phosphatase | N1-(5-Phospho-alpha-D-ribosyl)-5,6-dimethylbenzimidazole + H2O => alpha-Ribazole + Orthophosphate | cytosol | 3.1.3.73 | slr1124 | -
Adenosylcobalamin 5'-phosphate synthase | Adenosine-GDP-cobinamide + alpha-Ribazole => Cobamide coenzyme + GMP | cytosol | 2.7.8.26 | slr0636 | -
Nicotinamide-nucleotide adenylyltransferase | ATP + Nicotinamide D-ribonucleotide + H+ <=> Diphosphate + NAD+ | cytosol | 2.7.7.1 | sll1916 or slr0787 | -
Nicotinamide-nucleotide amidase | Nicotinamide D-ribonucleotide + H2O => Nicotinate D-ribonucleotide + NH3 | cytosol | 3.5.1.42 | slr0427 | -
Aspartate 1-decarboxylase | L-Aspartate + H+ => beta-Alanine + CO2 | cytosol | 4.1.1.11 | sll1641 or sll0892 | -
3-methyl-2-oxobutanoate hydroxymethyltransferase | 5,10-Methylenetetrahydrofolate + 3-Methyl-2-oxobutanoic acid + H2O => Tetrahydrofolate + 2-Dehydropantoate | cytosol | 2.1.2.11 | slr0526 | -
2-dehydropantoate 2-reductase | (R)-Pantoate + NADP+ <=> 2-Dehydropantoate + NADPH + H+ | cytosol | 1.1.1.86 | sll1363 | -
Phosphopantothenoylcysteine decarboxylase | (R)-4'-Phosphopantothenoyl-L-cysteine + H+ => Pantetheine 4'-phosphate + CO2 | cytosol | 4.1.1.36 | sll0250 | -
Pantetheine-phosphate adenylyltransferase | ATP + Pantetheine 4'-phosphate + H+ => Diphosphate + Dephospho-CoA | cytosol | 2.7.7.3 | slr0847 | -
Guanosine-5'-triphosphate,3'-diphosphate diphosphatase | Guanosine 3'-diphosphate 5'-triphosphate + H2O <=> Guanosine 3',5'-bis(diphosphate) + Orthophosphate + 2 H+ | cytosol | 3.6.1.11 | sll1546 | -
Guanosine-3',5'-bis(diphosphate) 3'-diphosphatase | Guanosine 3',5'-bis(diphosphate) + H2O <=> GDP + Diphosphate + H+ | cytosol | 3.1.7.2 | slr1325 | -
Chorismate pyruvate lyase | Chorismate => 4-Hydroxybenzoate + Pyruvate | cytosol | 4.1.3.40 | sll1797 | -
Isochorismate synthase | Chorismate <=> Isochorismate | cytosol | 5.4.4.2 | slr0817 or sll0603 | -
2-succinyl-5-enolpyruvyl-6-hydroxy-3-cyclohexene-1-carboxylate synthase | Isochorismate + 2-Oxoglutarate + H+ => 2-Succinyl-5-enolpyruvyl-6-hydroxy-3-cyclohexene-1-carboxylate + CO2 | cytosol | 2.2.1.9 | sll0603 | -
2-succinyl-6-hydroxy-2,4-cyclohexadiene 1-carboxylate synthase | 2-Succinyl-5-enolpyruvyl-6-hydroxy-3-cyclohexene-1-carboxylate => (1R,6R)-6-Hydroxy-2-succinylcyclohexa-2,4-diene-1-carboxylate + Pyruvate | cytosol | 4.2.99.20 | slr1916 | -
O-succinylbenzoate-CoA synthase | (1R,6R)-6-Hydroxy-2-succinylcyclohexa-2,4-diene-1-carboxylate => 2-Succinylbenzoate + H2O | cytosol | 4.2.1.113 | sll0409 | -
O-succinylbenzoate-CoA ligase | ATP + 2-Succinylbenzoate + CoA => AMP + Diphosphate + 2-Succinylbenzoyl-CoA | cytosol | 6.2.1.26 | slr0492 | -
1,4-dihydroxy-2-napthoyl-CoA synthase | 2-Succinylbenzoyl-CoA + H+ => 1,4-Dihydroxy-2-naphthoyl-CoA + H2O | cytosol | 4.1.3.36 | sll1127 | -
1,4-dihydroxy-2-napthoyl-CoA thioesterase | 1,4-Dihydroxy-2-naphthoyl-CoA + H2O => 1,4-Dihydroxy-2-naphthoate + CoA + H+ | cytosol | 3.1.2.28 | slr0204 | -
GTP cyclohydrolase II (25drapp) | GTP + 3 H2O => Formate + 2,5-Diamino-6-(5'-phosphoribosylamino)-4-pyrimidineone + Diphosphate + 2 H+ | cytosol | 3.5.4.25 | sll1894 | -
Diaminohydroxyphosphoribosylaminopryrimidine deaminase (25drapp) | 2,5-Diamino-6-(5'-phosphoribosylamino)-4-pyrimidineone + H2O + H+ => 5-Amino-6-(5'-phosphoribosylamino)uracil + NH3 | cytosol | 3.5.4.26 | slr0066 | -
5-amino-6-(5-phosphoribosylamino)uracil reductase | 5-Amino-6-(5'-phosphoribosylamino)uracil + NADPH + H+ => 5-Amino-6-(5'-phosphoribitylamino)uracil + NADP+ | cytosol | 1.1.1.193 | slr0066 | -
Pyrimidine phosphatase | 5-Amino-6-(5'-phosphoribitylamino)uracil + H2O <=> 5-Amino-6-(1-D-ribitylamino)uracil + Orthophosphate | cytosol | 3.1.3.- | sll0400 | -
Riboflavin synthase | 5-Amino-6-(1-D-ribitylamino)uracil + 3,4-Dihydroxy-2-butanone 4-phosphate => 6,7-Dimethyl-8-(1-D-ribityl)lumazine + 2 H2O + Orthophosphate + H+ | cytosol | 2.5.1.78 | sll1282 | -
Riboflavin synthase | 2 6,7-Dimethyl-8-(1-D-ribityl)lumazine + H+ => Riboflavin + 5-Amino-6-(1-D-ribitylamino)uracil | cytosol | 2.5.1.9 | sll0300 | -
3,4-Dihydroxy-2-butanone-4-phosphate synthase | D-Ribulose 5-phosphate => 3,4-Dihydroxy-2-butanone 4-phosphate + Formate + H+ | cytosol | 4.1.99.12 | sll1894 | -
FMN reductase | Reduced FMN + NADP+ <=> FMN + NADPH + 2 H+ | cytosol | 1.5.1.38 | slr0945 | -
Cob(II)yrinic acid a,c-diamide reductase (fmn-dependent) | 2 Cob(II)yrinate a,c diamide + Reduced FMN <=> 2 Cob(I)yrinate a,c diamide + FMN + 3 H+ | cytosol | 1.16.8.1 | slr0001 | -
2-C-methyl-D-erythritol 2,4-cyclodiphosphate synthase | 2-Phospho-4-(cytidine 5'-diphospho)-2-C-methyl-D-erythritol + H+ => 2-C-Methyl-D-erythritol 2,4-cyclodiphosphate + CMP | cytosol | 4.6.1.12 | slr1542 | -
Isopentenyl-diphosphate D-isomerase | Isopentenyl diphosphate <=> Dimethylallyl diphosphate | cytosol | 5.3.3.2 | sll1556 | -
Dimethylallyltranstransferase | Dimethylallyl diphosphate + Isopentenyl diphosphate => Diphosphate + Geranyl diphosphate | cytosol | 2.5.1.1 | slr0739 | -
Geranyltranstransferase | Geranyl diphosphate + Isopentenyl diphosphate => Diphosphate + trans,trans-Farnesyl diphosphate | cytosol | 2.5.1.10 | slr0739 | -
Undecaprenyl diphosphate synthase | trans,trans-Farnesyl diphosphate + 8 Isopentenyl diphosphate => di-trans,poly-cis-Undecaprenyl diphosphate + 8 Diphosphate | cytosol | 2.5.1.31 | sll0506 | -
Thiamine-phosphate kinase | ATP + Thiamin monophosphate => ADP + Thiamin diphosphate | cytosol | 2.7.4.16 | slr1787 | -
Erythrose 4-phosphate dehydrogenase | D-Erythrose 4-phosphate + NAD+ + H2O => 4-Phospho-D-erythronate + NADH + 2 H+ | cytosol | 1.2.1.72 | - | -
Erythronate 4-phosphate (4per) dehydrogenase | 4-Phospho-D-erythronate + NAD+ => 2-Oxo-3-hydroxy-4-phosphobutanoate + NADH + H+ | cytosol | 1.1.1.290 | - | -
Pyridoxine 5'-phosphate oxidase | Pyridoxine phosphate + Oxygen => H2O2 + Pyridoxal phosphate | cytosol | 1.4.3.5 | sll1440 | -
Adenosylcobyric acid synthase (glutamine-hydrolysing) | Adenosyl cobyrinate a,c diamide + 4 L-Glutamine + 4 ATP + 4 H2O => Adenosyl cobyrinate hexaamide + 4 L-Glutamate + 4 Orthophosphate + 4 ADP + 3 H+ | cytosol | 6.3.5.10 | slr0618 | -
Adenosyl cobinamide phosphate guanyltransferase | Adenosyl cobinamide phosphate + GTP => Adenosine-GDP-cobinamide + Diphosphate | cytosol | 2.7.7.62 | slr0216 | -